One subsystem of E. coli iJR904 (bioasp/meneco-pp), a genome-scale metabolic model of an organism or community that the file does not name: 5 reactions.
The model file names no subsystems; reactions are grouped by the subsystem or pathway that their identifiers have in BiGG, VMH, KEGG or MetaCyc, so a group may be only a fragment of its pathway.

1. Glutamine synthetase, EC 6.3.1.2
   ATP C10H12N5O13P3 + glu-L + Ammonium => ADP C10H12N5O10P2 + H+ + Phosphate + gln-L  (cytosol)

2. Glutaminase, EC 1.4.1.13, 1.4.7.1, 3.5.1.2
   gln-L + H2O => glu-L + Ammonium  (cytosol)

3. Glutamate Decarboxylase, EC 4.1.1.15
   glu-L + H+ => CO2 + 4-Aminobutanoate  (cytosol)

4. Glutamate dehydrogenase (NADP), EC 1.4.1.13, 1.4.1.3, 1.4.1.4
   glu-L + H2O + NADP+ <=> H+ + 2-Oxoglutarate + NADPH + Ammonium  (cytosol)

5. Glutamate synthase (NADPH), EC 1.4.1.13
   2-Oxoglutarate + gln-L + H+ + NADPH => NADP+ + 2 glu-L  (cytosol)

Subsystem: Glutamate metabolism